One subsystem of KBase model GCF_000973085.1, a genome-scale metabolic model of Sneathia vaginalis: 3 reactions and 4 genes.
The model file names no subsystems; reactions are grouped by the subsystem or pathway that their identifiers have in BiGG, VMH, KEGG or MetaCyc, so a group may be only a fragment of its pathway.

reaction | equation | compartment | EC | gene rule | PMID
propanoyl-CoA:formate C-propanoyltransferase | CoA + 2-Oxobutyrate <=> Formate + Propionyl-CoA | cytosol | 2.3.1.-, 2.3.1.54 | pflB | -
propanoyl-CoA:phosphate propanoyltransferase | Phosphate + Propionyl-CoA <=> CoA + Propionyl phosphate | cytosol | 2.3.1.-, 2.3.1.222, 2.3.1.8 | pta | -
ATP:propanoate phosphotransferase | ATP + Propionate <=> ADP + Propionyl phosphate | cytosol | 2.7.2.1, 2.7.2.15 | VC03_RS05390 and VC03_RS05150 | -

Genes: pflB, pta, VC03_RS05390, VC03_RS05150

Subsystem: Propanoate metabolism